SRR9220208.asm1 (Gibbons-Lab/2021_microbiome_course_data): Cell Wall/Membrane/Envelope Metabolism
Organism: an organism or community that the file does not name
3 reactions and 3 genes.
The model file names no subsystems; reactions are grouped by the subsystem or pathway that their identifiers have in BiGG, VMH, KEGG or MetaCyc, so a group may be only a fragment of its pathway.

1. UDP-N-acetylglucosamine diphosphorylase (UAGDP_1)
   N-Acetyl-D-glucosamine 1-phosphate + UTP + H+ → Diphosphate + UDP-N-acetyl-D-glucosamine  (cytosol)
   Genes: k141_50_6

2. UDP-N-acetylglucosamine 1-carboxyvinyltransferase (UAGCVT_1)
   Phosphoenolpyruvate + UDP-N-acetyl-D-glucosamine → Phosphate + UDP-N-acetyl-3-O-(1-carboxyvinyl)-D-glucosamine  (cytosol)
   Genes: k141_24_92

3. UDP-N-acetylglucosamine-N-acetylmuramyl-(pentapeptide)pyrophosphoryl-undecaprenol N-acetylglucosamine transferase (UAGPT2_1)
   Undecaprenyl-diphospho-N-acetylmuramoyl-L-alanyl-gamma-D-glutamyl-L-lysyl-D-alanyl-D-alanine + UDP-N-acetyl-D-glucosamine ⇌ Undecaprenyl-diphospho-N-acetylmuramoyl-(N-acetylglucosamine)-L-alanyl-gamma-D-glutamyl-L-lysyl-D-alanyl-D-alanine + UDP + H+  (cytosol)
   Genes: k141_38_1

Genes: k141_24_92, k141_50_6, k141_38_1